AGORA 1.03 Eubacterium siraeum 70/3: Nucleotide interconversion
Organism: Eubacterium siraeum 70/3
48 reactions and 19 genes.

1. Adenylate Kinase (ADK1), EC 2.7.4.3
   AMP + ATP <=> 2 ADP  (cytosol)
   Genes: 657319.3.peg.571

2. Adentylate Kinase (GTP) (ADK3), EC 2.7.4.10, 2.7.4.4
   AMP + GTP <=> ADP + GDP  (cytosol)
   Genes: 657319.3.peg.571

3. ADPribose Diphosphatase (ADPRDP), EC 3.6.1.13
   ADPribose + H2O => AMP + 2 H+ + alpha-D-Ribose 5-phosphate  (cytosol)
   Genes: 657319.3.peg.973

4. Adenylosuccinate Synthase (ADSS), EC 6.3.4.4
   L-aspartate(1-) + GTP + IMP => N6-(1,2-Dicarboxyethyl)-AMP + GDP + 2 H+ + phosphate  (cytosol)
   Genes: 657319.3.peg.1857

5. 3, 5-Bisphosphate Nucleotidase (BPNT), EC 3.1.3.7, 3.1.3.97
   H2O + adenosine 3,5-bismonophosphate(4-) => AMP + phosphate  (cytosol)

6. ATPcytidine 5-Phosphotransferase (CYTDK1), EC 2.7.1.213, 2.7.1.48
   ATP + Cytidine => ADP + CMP + H+  (cytosol)
   Genes: 657319.3.peg.2651

7. cytidine kinase (GTP) (CYTDK2), EC 2.7.1.213, 2.7.1.48
   Cytidine + GTP => CMP + GDP + H+  (cytosol)
   Genes: 657319.3.peg.2651

8. Cytidylate Kinase (CMP) (CYTK1), EC 2.7.4.14, 2.7.4.25
   ATP + CMP <=> ADP + CDP  (cytosol)
   Genes: 657319.3.peg.1063 or 657319.3.peg.2163 or 657319.3.peg.85

9. adenylate kinase (CTP) (ADK5)
   AMP + CTP <=> ADP + CDP  (cytosol)
   Genes: 657319.3.peg.571

10. Nucleoside-Diphosphate Kinase (ATP:CDP) (NDPK3), EC 2.7.4.6
   ATP + CDP <=> ADP + CTP  (cytosol)

11. ribonucleoside-triphosphate reductase (CTP) (RNTR3), EC 1.17.4.2
   CTP + Reduced thioredoxin => dCTP + H2O + Oxidized thioredoxin  (cytosol)
   Genes: 657319.3.peg.1547 or 657319.3.peg.2021

12. adenylate kinase (dCTP) (ADK8)
   AMP + dCTP <=> ADP + dCDP  (cytosol)
   Genes: 657319.3.peg.571

13. Cytidylate Kinase (dCMP) (CYTK2), EC 2.7.4.13, 2.7.4.14, 2.7.4.25
   ATP + dCMP <=> ADP + dCDP  (cytosol)
   Genes: 657319.3.peg.1063 or 657319.3.peg.2163 or 657319.3.peg.85

14. Nucleoside-Diphosphate Kinase (ATP:dCDP) (NDPK7), EC 2.7.4.6
   ATP + dCDP <=> ADP + dCTP  (cytosol)

15. Deoxyguanylate Kinase (dGMP:ATP) (DGK1), EC 2.7.4.12, 2.7.4.13, 2.7.4.8
   ATP + dGMP <=> ADP + dGDP  (cytosol)
   Genes: 657319.3.peg.1256

16. adenylate kinase (dGTP) (ADK9)
   AMP + dGTP <=> ADP + dGDP  (cytosol)
   Genes: 657319.3.peg.571

17. Nucleoside-Diphosphate Kinase (ATP:dGDP) (NDPK5), EC 2.7.4.6
   ATP + dGDP <=> ADP + dGTP  (cytosol)

18. Nucleoside triphosphate tripolyhydrolase (NTPTP1), EC 3.1.5.1
   dGTP + H2O => Deoxyguanosine + triphosphate(5-)  (cytosol)
   Genes: 657319.3.peg.1904

19. adenylate kinase (Inorganic triphosphate) (ADK2), EC 2.7.4.3
   AMP + triphosphate(5-) <=> ADP + Diphosphate  (cytosol)
   Genes: 657319.3.peg.571

20. Deoxyuridine Phosphorylase (DURIPP), EC 2.4.2.1, 2.4.2.2, 2.4.2.3
   Deoxyuridine + phosphate <=> 2-Deoxy-D-ribose 1-phosphate + uracil  (cytosol)
   Genes: 657319.3.peg.390 or 657319.3.peg.81

21. IMP Dehydrogenase (IMPD), EC 1.1.1.205
   H2O + IMP + NAD+ => H+ + NADH + Xanthosine 5-phosphate  (cytosol)
   Genes: 657319.3.peg.323

22. GMP Synthase (GMPS2), EC 6.3.5.2
   ATP + L-glutamine + H2O + Xanthosine 5-phosphate => AMP + L-glutamate(1-) + GMP + 2 H+ + Diphosphate  (cytosol)
   Genes: 657319.3.peg.854

23. Guanylate Kinase (GMP:ATP) (GK1), EC 2.7.4.8
   ATP + GMP <=> ADP + GDP  (cytosol)
   Genes: 657319.3.peg.1256

24. guanylate kinase (GMPdATP) (GK2), EC 2.7.4.8
   dATP + GMP <=> dADP + GDP  (cytosol)
   Genes: 657319.3.peg.1256

25. adenylate kinase (dATP) (ADK7)
   AMP + dATP <=> ADP + dADP  (cytosol)
   Genes: 657319.3.peg.571

26. Nucleoside-Diphosphate Kinase (ATP:dADP) (NDPK8), EC 2.7.4.6
   ATP + dADP <=> ADP + dATP  (cytosol)

27. ATP:AMP Phosphotransferase Ec:2.7.4.11 (r0345)
   ATP + dAMP(2-) <=> ADP + dADP  (cytosol)
   Genes: 657319.3.peg.571

28. Nucleoside-Diphosphate Kinase (ATP:GDP) (NDPK1), EC 2.7.4.6
   ATP + GDP <=> ADP + GTP  (cytosol)

29. Nucleoside-Diphosphate Kinase (ATP:UDP) (NDPK2), EC 2.7.4.6
   ATP + UDP <=> ADP + UTP  (cytosol)

30. CTP Synthase (NH3) (CTPS1), EC 6.3.4.2
   ATP + Ammonium + UTP => ADP + CTP + 2 H+ + phosphate  (cytosol)
   Genes: 657319.3.peg.2565

31. UTPcytidine 5-phosphotransferase (CYTDK4)
   Cytidine + UTP => CMP + H+ + UDP  (cytosol)
   Genes: 657319.3.peg.2651

32. ribonucleoside-triphosphate reductase (UTP) (RNTR4), EC 1.17.4.2
   Reduced thioredoxin + UTP => dUTP + H2O + Oxidized thioredoxin  (cytosol)
   Genes: 657319.3.peg.1547 or 657319.3.peg.2021

33. adenylate kinase (dUTP) (ADK11)
   AMP + dUTP <=> ADP + dUDP  (cytosol)
   Genes: 657319.3.peg.571

34. Nucleoside-Diphosphate Kinase (ATP:dUDP) (NDPK6), EC 2.7.4.6
   ATP + dUDP <=> ADP + dUTP  (cytosol)

35. ATP:dUMP Phosphotransferase (URIDK3)
   ATP + dUMP <=> ADP + dUDP  (cytosol)
   Genes: 657319.3.peg.1032

36. Uridine triphosphate:AMP phosphotransferase (UTPATPT)
   AMP + UTP <=> ADP + UDP  (cytosol)
   Genes: 657319.3.peg.571

37. Purine-Nucleoside Phosphorylase (Adenosine) (PUNP1), EC 2.4.2.1
   Adenosine + phosphate <=> Adenine + alpha-D-Ribose 1-phosphate  (cytosol)
   Genes: 657319.3.peg.390 or 657319.3.peg.81

38. Purine-Nucleoside Phosphorylase (Xanthosine) (PUNP7), EC 2.4.2.-, 2.4.2.1
   phosphate + xanthosine <=> alpha-D-Ribose 1-phosphate + Xanthine  (cytosol)
   Genes: 657319.3.peg.390 or 657319.3.peg.81

39. ribonucleoside-triphosphate reductase (ATP) (RNTR1), EC 1.17.4.2
   ATP + Reduced thioredoxin => dATP + H2O + Oxidized thioredoxin  (cytosol)
   Genes: 657319.3.peg.1547 or 657319.3.peg.2021

40. ribonucleoside-triphosphate reductase (GTP) (RNTR2), EC 1.17.4.2
   GTP + Reduced thioredoxin => dGTP + H2O + Oxidized thioredoxin  (cytosol)
   Genes: 657319.3.peg.1547 or 657319.3.peg.2021

41. Thymidine Kinase (ATP:Thymidine) (TMDK1), EC 2.7.1.145, 2.7.1.21
   ATP + Thymidine => ADP + dTMP + H+  (cytosol)

42. DTMP Kinase (DTMPK), EC 2.7.4.12, 2.7.4.13, 2.7.4.9
   ATP + dTMP => ADP + dTDP  (cytosol)
   Genes: 657319.3.peg.1925

43. adenylate kinase (dTTP) (ADK10)
   AMP + dTTP <=> ADP + dTDP  (cytosol)
   Genes: 657319.3.peg.571

44. Nucleoside-Diphosphate Kinase (ATP:dTDP) (NDPK4), EC 2.7.4.6
   ATP + dTDP <=> ADP + dTTP  (cytosol)

45. Thymidylate Synthase (TMDS), EC 2.1.1.45
   dUMP + 5,10-Methylenetetrahydrofolate => 7,8-Dihydrofolate + dTMP  (cytosol)
   Genes: 657319.3.peg.41

46. UMP Kinase (UMPK), EC 2.7.4.14, 2.7.4.22, 2.7.4.4
   ATP + UMP <=> ADP + UDP  (cytosol)
   Genes: 657319.3.peg.1032

47. ITPcytidine 5-phosphotransferase (CYTDK3)
   Cytidine + ITP(3-) => CMP + H+ + IDP(3-)  (cytosol)
   Genes: 657319.3.peg.1063 or 657319.3.peg.2163 or 657319.3.peg.85

48. Nucleoside-Diphosphate Kinase (ATP:IDP) (NDPK9), EC 2.7.4.6
   ATP + IDP(3-) <=> ADP + ITP(3-)  (cytosol)

Genes: 657319.3.peg.571, 657319.3.peg.973, 657319.3.peg.1857, 657319.3.peg.2565, 657319.3.peg.2651, 657319.3.peg.1063, 657319.3.peg.2163, 657319.3.peg.85, 657319.3.peg.1256, 657319.3.peg.1925, 657319.3.peg.390, 657319.3.peg.81, 657319.3.peg.854, 657319.3.peg.323, 657319.3.peg.1904, 657319.3.peg.1547, 657319.3.peg.2021, 657319.3.peg.41, 657319.3.peg.1032